One subsystem of iCN718 strain model 470.771, a genome-scale metabolic model of Acinetobacter baumannii strain 470.771: 3 reactions.

- ATP C10H12N5O13P3 [cytosol] + Glycine [extracellular space] + H2O [cytosol] → ADP C10H12N5O10P2 [cytosol] + Glycine [cytosol] + H+ [cytosol] + Phosphate [cytosol]. Glycine transport via ABC system, no gene assigned.
- Glycine [extracellular space] + H+ [extracellular space] → Glycine [cytosol] + H+ [cytosol]. Glycine reversible transport via proton symport, no gene assigned.
- Glycine [extracellular space] + Sodium [extracellular space] → Glycine [cytosol] + Sodium [cytosol]. Glycine transport via sodium symport, no gene assigned.

Subsystem: GLY transport